One subsystem of Pseudomonas putida KT2440 (matthiaskoenig/cy3sbml), a genome-scale metabolic model of Pseudomonas putida KT2440: 4 reactions and 3 genes.

1. Phosphopentomutase, EC 5.4.2, 5.4.2.2, 5.4.2.7
   Alpha-D-Ribose 1-phosphate <-> Alpha-D-Ribose 5-phosphate  (cytosol)
   Genes: xanA

2. Phosphoribosylpyrophosphate synthetase, EC 2.7.6.1
   ATP + Alpha-D-Ribose 5-phosphate <-> AMP + H+ + 5-Phospho-alpha-D-ribose 1-diphosphate  (cytosol)
   Genes: prsA

3. Ribose 1-phosphokinase
   ATP + Alpha-D-Ribose 1-phosphate -> ADP + H+ + D-Ribose 1,5-bisphosphate  (cytosol)

4. Ribose-1,5-bisphosphokinase, EC 2.7.4.23
   ATP + D-Ribose 1,5-bisphosphate -> ADP + 5-Phospho-alpha-D-ribose 1-diphosphate  (cytosol)
   Genes: gmk-1

Subsystem: Ribose Metabolism